Pathway: Biosynthesis of cofactors - Bifidobacterium coryneforme
KEGG pathway bcor01240
Organism: Bifidobacterium coryneforme (Prokaryotes > Bacteria > Actinomycetota > Bifidobacterium)
Genes are placed on KEGG's reference pathway by orthology. The organism may not use every step.
Class: Pathway map

## De novo pyrimidine biosynthesis, glutamine (+ PRPP) => UMP (module M00051, complete in this genome)
(1) L-Glutamine => Carbamoyl phosphate. 2 ATP + L-Glutamine + HCO3- + H2O <=> 2 ADP + Orthophosphate + L-Glutamate + Carbamoyl phosphate (R00575, EC 6.3.5.5). Catalysed by carbamoyl-phosphate synthase large subunit: BCOR_0953; carbamoyl-phosphate synthase small subunit: BCOR_0954.
(2) Carbamoyl phosphate => N-Carbamoyl-L-aspartate. Carbamoyl phosphate + L-Aspartate <=> Orthophosphate + N-Carbamoyl-L-aspartate (R01397, EC 2.1.3.2). Catalysed by aspartate carbamoyltransferase catalytic subunit: BCOR_0717; aspartate carbamoyltransferase regulatory subunit: BCOR_0716.
(3) N-Carbamoyl-L-aspartate => (S)-Dihydroorotate. (S)-Dihydroorotate + H2O <=> N-Carbamoyl-L-aspartate (R01993, EC 3.5.2.3). Catalysed by dihydroorotase: BCOR_0715.
(4) (S)-Dihydroorotate => Orotate. (S)-Dihydroorotate + NAD+ <=> Orotate + H+ + NADH (R01869, EC 1.3.1.14). Catalysed by dihydroorotate dehydrogenase electron transfer subunit: BCOR_0713; dihydroorotate dehydrogenase (NAD+) catalytic subunit: BCOR_0712.
(5) Orotate + 5-Phospho-alpha-D-ribose 1-diphosphate => Orotidine 5'-phosphate. Orotidine 5'-phosphate + Diphosphate <=> Orotate + 5-Phospho-alpha-D-ribose 1-diphosphate (R01870, EC 2.4.2.10). Catalysed by orotate phosphoribosyltransferase: BCOR_0711, BCOR_1302.
(6) Orotidine 5'-phosphate => UMP. Orotidine 5'-phosphate <=> UMP + CO2 (R00965, EC 4.1.1.23). Catalysed by orotidine-5'-phosphate decarboxylase: BCOR_0714.

## C1-unit interconversion, prokaryotes (module M00140, complete in this genome)
(1) Tetrahydrofolate => 5,10-Methylenetetrahydrofolate. 5,10-Methylenetetrahydrofolate + Glycine + H2O <=> Tetrahydrofolate + L-Serine (R00945, EC 2.1.2.1). Catalysed by glycine hydroxymethyltransferase: BCOR_0586.
(2) 5,10-Methylenetetrahydrofolate <=> 5,10-Methenyltetrahydrofolate. 5,10-Methylenetetrahydrofolate + NADP+ <=> 5,10-Methenyltetrahydrofolate + NADPH (R01220, EC 1.5.1.5). Catalysed by methylenetetrahydrofolate dehydrogenase (NADP+) / methenyltetrahydrofolate cyclohydrolase: BCOR_0795.
(3) 5,10-Methenyltetrahydrofolate <=> 10-Formyltetrahydrofolate. 5,10-Methenyltetrahydrofolate + H2O <=> 10-Formyltetrahydrofolate + H+ (R01655, EC 3.5.4.9). Catalysed by methylenetetrahydrofolate dehydrogenase (NADP+) / methenyltetrahydrofolate cyclohydrolase: BCOR_0795.
(4) 10-Formyltetrahydrofolate => Tetrahydrofolate. Tetrahydrofolate + Formate + ATP <=> ADP + Orthophosphate + 10-Formyltetrahydrofolate (R00943, EC 6.3.4.3). Catalysed by formate--tetrahydrofolate ligase: BCOR_1310.

## Adenine ribonucleotide biosynthesis, IMP => ADP,ATP (module M00049, partly present)
(1) IMP => N6-(1,2-Dicarboxyethyl)-AMP. GTP + IMP + L-Aspartate <=> GDP + Orthophosphate + N6-(1,2-Dicarboxyethyl)-AMP (R01135, EC 6.3.4.4). Catalysed by adenylosuccinate synthase: BCOR_0007.
(2) N6-(1,2-Dicarboxyethyl)-AMP => AMP. N6-(1,2-Dicarboxyethyl)-AMP <=> Fumarate + AMP (R01083, EC 4.3.2.2). Catalysed by adenylosuccinate lyase: BCOR_0938.
(3) AMP => ADP. ATP + AMP <=> 2 ADP (R00127, EC 2.7.4.3). Catalysed by adenylate kinase: BCOR_1153.
(4) ADP => ATP. Reaction R00331. No gene is listed for this step.

## Pyrimidine ribonucleotide biosynthesis, UMP => UDP/UTP,CDP/CTP (module M00052, partly present)
(1) UMP <=> UDP. ATP + UMP <=> ADP + UDP (R00158, EC 2.7.4.22). Catalysed by uridylate kinase: BCOR_0620.
(2) UDP <=> UTP. Reaction R00156. No gene is listed for this step.
(3) UTP => CTP. ATP + UTP + Ammonia <=> ADP + Orthophosphate + CTP (R00571, EC 6.3.4.2). Catalysed by CTP synthase: BCOR_0760. Alternatively: ATP + UTP + L-Glutamine + H2O <=> ADP + Orthophosphate + CTP + L-Glutamate (R00573, EC 6.3.4.2). Catalysed by CTP synthase: BCOR_0760.
(4) CTP <=> CDP. Reaction R00570. No gene is listed for this step.

## Coenzyme A biosynthesis, pantothenate => CoA (module M00120, partly present)
(1) Pantothenate => D-4'-Phosphopantothenate. ATP + Pantothenate <=> ADP + D-4'-Phosphopantothenate (R03018, EC 2.7.1.33). Catalysed by type III pantothenate kinase: BCOR_1039.
(2) D-4'-Phosphopantothenate => (R)-4'-Phosphopantothenoyl-L-cysteine. Reaction R04230 or R04231. No gene is listed for this step.
(3) (R)-4'-Phosphopantothenoyl-L-cysteine => Pantetheine 4'-phosphate. Reaction R03269. No gene is listed for this step.
(4) Pantetheine 4'-phosphate => Dephospho-CoA. ATP + Pantetheine 4'-phosphate <=> Diphosphate + Dephospho-CoA (R03035, EC 2.7.7.3). Catalysed by pantetheine-phosphate adenylyltransferase: BCOR_0288.
(5) Dephospho-CoA => CoA. ATP + Dephospho-CoA <=> ADP + CoA (R00130, EC 2.7.1.24). Catalysed by dephospho-CoA kinase: BCOR_0793.

## Further reactions
- L-Glutamate => L-Glutamyl-tRNA(Glu). tRNA(Glu) + L-Glutamate + ATP <=> L-Glutamyl-tRNA(Glu) + Diphosphate + AMP (R05578, EC 6.1.1.17). Catalysed by glutamyl-tRNA synthetase: BCOR_0244.
- Riboflavin => FMN. ATP + Riboflavin <=> ADP + FMN (R00549, EC 2.7.1.26). Catalysed by riboflavin kinase / FMN adenylyltransferase: BCOR_1136.
- FMN => FAD. ATP + FMN <=> Diphosphate + FAD (R00161, EC 2.7.7.2). Catalysed by riboflavin kinase / FMN adenylyltransferase: BCOR_1136.
- 1,4-Dihydroxy-2-naphthoate + all-trans-Polyprenyl diphosphate => Demethylmenaquinol. all-trans-Polyprenyl diphosphate + 1,4-Dihydroxy-2-naphthoate <=> Demethylmenaquinol + Diphosphate + CO2 (R10757, EC 2.5.1.74). Catalysed by 1,4-dihydroxy-2-naphthoate polyprenyltransferase: BCOR_1106.
- Nicotinate D-ribonucleotide => Deamino-NAD+. ATP + Nicotinate D-ribonucleotide <=> Diphosphate + Deamino-NAD+ (R03005, EC 2.7.7.18). Catalysed by nicotinate-nucleotide adenylyltransferase: BCOR_0589.
- Deamino-NAD+ => NAD+. ATP + Deamino-NAD+ + L-Glutamine + H2O <=> AMP + Diphosphate + NAD+ + L-Glutamate (R00257, EC 6.3.5.1). Catalysed by NAD+ synthase (glutamine-hydrolysing): BCOR_0573.
- D-Fructose 6-phosphate => D-Mannose 6-phosphate. D-Mannose 6-phosphate <=> D-Fructose 6-phosphate (R00772, EC 5.3.1.8). Catalysed by mannose-6-phosphate isomerase: BCOR_1096.
- 7,8-Dihydroneopterin => 6-(Hydroxymethyl)-7,8-dihydropterin. 7,8-Dihydroneopterin <=> Glycolaldehyde + 6-(Hydroxymethyl)-7,8-dihydropterin (R03504, EC 4.1.2.25). Catalysed by dihydroneopterin aldolase / 2-amino-4-hydroxy-6-hydroxymethyldihydropteridine diphosphokinase: BCOR_1077.
- Dihydropteroate => Dihydrofolate. ATP + Dihydropteroate + L-Glutamate <=> ADP + Orthophosphate + Dihydrofolate (R02237, EC 6.3.2.12, 6.3.2.17). Catalysed by dihydrofolate synthase / folylpolyglutamate synthase: BCOR_0474.
- Dihydrofolate <=> Tetrahydrofolate. Tetrahydrofolate + NAD+ <=> Dihydrofolate + NADH + H+ (R00936, EC 1.5.1.3). Catalysed by dihydrofolate reductase: BCOR_1090.
- Dihydrofolate <=> Tetrahydrofolate. Tetrahydrofolate + NADP+ <=> Dihydrofolate + NADPH + H+ (R00939, EC 1.5.1.3). Catalysed by dihydrofolate reductase: BCOR_1090.
- D-Glucose 1-phosphate => UDP-glucose. UTP + D-Glucose 1-phosphate <=> Diphosphate + UDP-glucose (R00289, EC 2.7.7.9). Catalysed by UTP--glucose-1-phosphate uridylyltransferase: BCOR_0644.
- 2-Dehydropantoate => (R)-Pantoate. (R)-Pantoate + NADP+ <=> 2-Dehydropantoate + NADPH + H+ (R02472, EC 1.1.1.169). Catalysed by 2-dehydropantoate 2-reductase: BCOR_0124.
- Thiamine => Thiamin diphosphate. ATP + Thiamine <=> AMP + Thiamin diphosphate (R00619, EC 2.7.6.2). Catalysed by thiamine pyrophosphokinase: BCOR_0487.
- L-Valine <=> 3-Methyl-2-oxobutanoic acid. L-Valine + 2-Oxoglutarate <=> 3-Methyl-2-oxobutanoic acid + L-Glutamate (R01214, EC 2.6.1.42). Catalysed by branched-chain amino acid aminotransferase: BCOR_0740.
- L-Glutamate => gamma-L-Glutamyl-L-cysteine. ATP + L-Glutamate + L-Cysteine <=> ADP + Orthophosphate + gamma-L-Glutamyl-L-cysteine (R00894, EC 6.3.2.2). Catalysed by glutamate---cysteine ligase: BCOR_0397.
- Phylloquinone => Phylloquinol. Phylloquinone + NADH + H+ <=> Phylloquinol + NAD+ (R03816, EC 1.6.5.2). Catalysed by NAD(P)H dehydrogenase (quinone): BCOR_0828.
- Menaquinone => Menaquinol. Menaquinone + H+ + NADH <=> Menaquinol + NAD+ (R02964, EC 1.6.5.2). Catalysed by NAD(P)H dehydrogenase (quinone): BCOR_0828.
- NAD+ => NADP+. ATP + NAD+ <=> ADP + NADP+ (R00104, EC 2.7.1.23). Catalysed by NAD+ kinase: BCOR_0582.
- Dihydrofolate <=> Folate. Dihydrofolate + NAD+ <=> Folate + NADH + H+ (R02235, EC 1.5.1.3). Catalysed by dihydrofolate reductase: BCOR_1090.
- Folate => Tetrahydrofolate. Tetrahydrofolate + 2 NAD+ <=> Folate + 2 NADH + 2 H+ (R00937, EC 1.5.1.3). Catalysed by dihydrofolate reductase: BCOR_1090.
- Tetrahydrofolate <=> THF-L-glutamate. ATP + Tetrahydrofolate + L-Glutamate <=> ADP + Orthophosphate + THF-L-glutamate (R00942, EC 6.3.2.17). Catalysed by dihydrofolate synthase / folylpolyglutamate synthase: BCOR_0474.
- Folate => Tetrahydrofolate. Tetrahydrofolate + 2 NADP+ <=> Folate + 2 NADPH + 2 H+ (R00940, EC 1.5.1.3). Catalysed by dihydrofolate reductase: BCOR_1090.
- Dihydrofolate <=> Folate. Dihydrofolate + NADP+ <=> Folate + NADPH + H+ (R02236, EC 1.5.1.3). Catalysed by dihydrofolate reductase: BCOR_1090.
- Enzyme N6-(dihydrolipoyl)lysine <=> Enzyme N6-(lipoyl)lysine. Enzyme N6-(dihydrolipoyl)lysine + NAD+ <=> Enzyme N6-(lipoyl)lysine + NADH + H+ (R07618, EC 1.8.1.4). Catalysed by dihydrolipoyl dehydrogenase: BCOR_0901.
- Pyridoxal <=> Pyridoxal phosphate. ATP + Pyridoxal <=> ADP + Pyridoxal phosphate (R00174, EC 2.7.1.35). Catalysed by pyridoxine kinase: BCOR_0839.
- L-Methionine => S-Adenosyl-L-methionine. Orthophosphate + Diphosphate + S-Adenosyl-L-methionine <=> ATP + L-Methionine + H2O (R00177, EC 2.5.1.6). Catalysed by S-adenosylmethionine synthetase: BCOR_0949.
- Nicotinate => Nicotinate D-ribonucleotide. Nicotinate D-ribonucleotide + Diphosphate + ADP + Orthophosphate <=> Nicotinate + 5-Phospho-alpha-D-ribose 1-diphosphate + ATP + H2O + H+ (R01724, EC 6.3.4.21). Catalysed by nicotinate phosphoribosyltransferase: BCOR_0291.
- Pyridoxine <=> Pyridoxine phosphate. ATP + Pyridoxine <=> ADP + Pyridoxine phosphate (R01909, EC 2.7.1.35). Catalysed by pyridoxine kinase: BCOR_0839.
- Octanoic acid => [Lipoyl-carrier protein E2]-N6-octanoyl-L-lysine. ATP + Octanoic acid + Lipoyl-carrier protein E2 <=> [Lipoyl-carrier protein E2]-N6-octanoyl-L-lysine + AMP + Diphosphate (R12429, EC 6.3.1.20). Catalysed by lipoate---protein ligase: BCOR_0333.
- 7,8-Dihydrobiopterin => Tetrahydrobiopterin. Tetrahydrobiopterin + NADP+ <=> 7,8-Dihydrobiopterin + NADPH + H+ (R11765, EC 1.5.1.3). Catalysed by dihydrofolate reductase: BCOR_1090.
- THF-polyglutamate <=> THF-polyglutamate. ATP + THF-polyglutamate(n) + L-Glutamate <=> ADP + Orthophosphate + THF-polyglutamate(n+1) (R04241, EC 6.3.2.17). Catalysed by dihydrofolate synthase / folylpolyglutamate synthase: BCOR_0474.

## Modules complete in this genome
- De novo pyrimidine biosynthesis, glutamine (+ PRPP) => UMP (M00051)
- C1-unit interconversion, prokaryotes (M00140)
